One subsystem of AGORA2 Staphylococcus epidermidis NIHLM037, a genome-scale metabolic model of Staphylococcus epidermidis NIHLM037, version 2.01: 13 reactions and 18 genes.

1. Phosphoacetylglucosamine Mutase, EC 5.4.2.3
   N-acetyl-D-glucosamine 6-phosphate(2-) <=> N-Acetyl-D-glucosamine 1-phosphate  (cytosol)
   Genes: WP_002496991.1 or HMPREF9984_RS01970
   MetaNetX MNXR95250

2. UDP-N-Acetylglucosamine Diphosphorylase, EC 2.7.7.23
   N-Acetyl-D-glucosamine 1-phosphate + proton + UTP => Diphosphate + UDP-N-acetyl-alpha-D-glucosamine(2-)  (cytosol)
   Genes: 979210.3.2196_5_4.peg
   MetaNetX MNXR105033

3. UDP-N-acetylglucosamine 2-epimerase, EC 5.1.3.14
   UDP-N-acetyl-alpha-D-glucosamine(2-) <=> UDP-N-acetyl-D-mannosamine  (cytosol)
   Genes: HMPREF9984_RS02090 or WP_032602800.1
   MetaNetX MNXR55976

4. beta-1,4-N-acetylmannosaminyltransferase, EC 2.4.1.187
   UDP-N-acetyl-D-mannosamine + Undecaprenyl diphospho N-acetyl-glucosamine <=> N-Acetyl-beta-D-mannosaminyl-1,4-N-acetyl-D- glucosaminyldiphosphoundecaprenol + proton + UDP  (cytosol)
   Genes: WP_002499295.1 or HMPREF9984_RS10500
   MetaNetX MNXR71097

5. UDP-N-acetyl-D-glucosamine 2-epimerase (Hydrolysis), EC 3.2.1.183, 5.1.3.14, 5.1.3.7
   Water + UDP-N-acetyl-alpha-D-glucosamine(2-) <=> N-acetyl-D-mannosamine + proton + UDP  (cytosol)
   Genes: WP_032602800.1 or HMPREF9984_RS02090
   KEGG R00414; MetaNetX MNXR105025

6. N-acetylneuraminate synthase, EC 2.5.1.56, 4.1.3.19
   N-acetyl-D-mannosamine + Water + Phosphoenolpyruvate => N-acetylneuraminate + hydrogenphosphate  (cytosol)
   Genes: WP_002457863.1
   MetaNetX MNXR26433

7. UDP-N-Acetylglucosamine 4-Epimerase, EC 5.1.3.7
   UDP-N-acetyl-alpha-D-glucosamine(2-) <=> UDP-N-acetyl-D-galactosamine(2-)  (cytosol)
   Genes: WP_002499558.1
   MetaNetX MNXR55978

8. UDP-N-acetylglucosamine 1-carboxyvinyltransferase (EC 2.5.1.7)
   Phosphoenolpyruvate + UDP-N-acetyl-alpha-D-glucosamine(2-) <=> hydrogenphosphate + UDP-N-acetyl-3-O-(1-carboxyvinyl)-D-glucosamine  (cytosol)
   Genes: HMPREF9984_RS02145 or HMPREF9984_RS02030 or WP_002499550.1 or WP_002490695.1
   MetaNetX MNXR55980

9. N-Acetylneuraminate 9-Phosphate Pyruvate-Lyase (Pyruvate-Phosphorylating), EC 2.5.1.57
   N-acetyl-D-mannosamine 6-phosphate(2-) + Water + Phosphoenolpyruvate => N-Acetylneuraminate 9-phosphate + hydrogenphosphate  (cytosol)
   Genes: WP_002457863.1
   MetaNetX MNXR95288

10. N-Acetylglucosamine-6-Phosphate Deacetylase, EC 3.5.1.25
   N-acetyl-D-glucosamine 6-phosphate(2-) + Water => Acetate + D-Glucosamine 6-phosphate  (cytosol)
   Genes: HMPREF9984_RS09170 or WP_002445893.1
   Rhea 22939; KEGG R02059; MetaNetX MNXR95528

11. Glucosamine-6-Phosphate Deaminase, EC 3.5.99.6
   D-Glucosamine 6-phosphate + Water => D-Fructose 6-phosphate + Ammonium  (cytosol)
   Genes: HMPREF9984_RS01195 or WP_002491459.1
   Rhea 12175; KEGG R00765; MetaNetX MNXR99905

12. Glutamine-Fructose-6-Phosphate Transaminase, EC 2.6.1.16
   D-Fructose 6-phosphate + L-glutamine => D-Glucosamine 6-phosphate + L-glutamate  (cytosol)
   Genes: 979210.3.1973.peg
   MetaNetX MNXR100107

13. UDPglucosamine 4-epimerase
   UDP-glucosamine <=> UDP-galactosamine  (cytosol)
   Genes: WP_002499558.1

Genes: WP_002496991.1, HMPREF9984_RS01970, WP_002457863.1, HMPREF9984_RS09170, WP_002445893.1, WP_002499558.1, HMPREF9984_RS01195, WP_002491459.1, 979210.3.1973.peg, WP_002499295.1, HMPREF9984_RS10500, HMPREF9984_RS02090, WP_032602800.1, HMPREF9984_RS02145, HMPREF9984_RS02030, WP_002499550.1, WP_002490695.1, 979210.3.2196_5_4.peg

Subsystem: Aminosugar metabolism